One subsystem of AGORA2 Streptococcus salivarius PS4, a genome-scale metabolic model of Streptococcus salivarius PS4, version 2.01: 63 reactions and 45 genes.

reaction | equation | compartment | EC | gene rule | PMID
2,3-Cyclic UMP 3-nucleotidohydrolase | 2,3-cyclic UMP(1-) + H2O => 3-UMP(2-) + H+ | cytosol | 3.1.4.16 | WP_004183879.1 or PS4_RS04305 | -
2,3-Cyclic CMP 3-nucleotidohydrolase | 2,3-Cyclic CMP + H2O => 3-cmp + H+ | cytosol | 3.1.4.16 | PS4_RS04305 or WP_004183879.1 | -
2,3-Cyclic AMP 3-nucleotidohydrolase | 2,3-Cyclic AMP + H2O => 3-AMP(2-) + H+ | cytosol | 3.1.4.16 | WP_004183879.1 or PS4_RS04305 | -
2,3-Cyclic GMP 3-nucleotidohydrolase | 2,3-Cyclic GMP + H2O => 3-GMP + H+ | cytosol | 3.1.4.16 | WP_004183879.1 or PS4_RS04305 | -
Adenylate Kinase | AMP + ATP <=> 2 ADP | cytosol | 2.7.4.3 | 1157946.4.153_17.peg | -
adenylate kinase (Inorganic triphosphate) | AMP + triphosphate(5-) <=> ADP + Diphosphate | cytosol | 2.7.4.3 | PS4_RS00805 or WP_002887517.1 | -
Adentylate Kinase (GTP) | AMP + GTP <=> ADP + GDP | cytosol | 2.7.4.10, 2.7.4.4 | 1157946.4.153_17.peg | -
Adenylate Cyclase | ATP => 3,5-cyclic AMP(1-) + Diphosphate | cytosol | 4.6.1.1 | (PS4_RS08800 or WP_037613480.1) or (PS4_RS08800 or WP_037613480.1) | -
Adenosine Kinase | Adenosine + ATP => ADP + AMP + H+ | cytosol | 2.7.1.20, 2.7.1.74 | PS4_RS07200 or WP_037613323.1 | -
ADPribose Diphosphatase | ADPribose + H2O => AMP + 2 H+ + alpha-D-Ribose 5-phosphate | cytosol | 3.6.1.13 | PS4_RS07495 or WP_002889100.1 | -
Adenylosuccinate Synthase | L-aspartate + GTP + IMP => N6-(1,2-Dicarboxyethyl)-AMP + GDP + 2 H+ + phosphate | cytosol | 6.3.4.4 | 1157946.4.126.peg | -
3, 5-Bisphosphate Nucleotidase | H2O + adenosine 3,5-bismonophosphate(4-) => AMP + phosphate | cytosol | 3.1.3.7, 3.1.3.97 | - | -
ATPcytidine 5-Phosphotransferase | ATP + Cytidine => ADP + CMP + H+ | cytosol | 2.7.1.213, 2.7.1.48 | PS4_RS06545 or WP_002888889.1 | -
cytidine kinase (GTP) | Cytidine + GTP => CMP + GDP + H+ | cytosol | 2.7.1.213, 2.7.1.48 | PS4_RS06545 or WP_002888889.1 | -
Cytidylate Kinase (CMP) | ATP + CMP <=> ADP + CDP | cytosol | 2.7.4.14, 2.7.4.25 | WP_002888812.1 or PS4_RS06285 | -
adenylate kinase (CTP) | AMP + CTP <=> ADP + CDP | cytosol | - | 1157946.4.153_17.peg | -
Nucleoside-Diphosphate Kinase (ATP:CDP) | ATP + CDP <=> ADP + CTP | cytosol | 2.7.4.6 | PS4_RS04705 or WP_002888470.1 | -
ribonucleoside-triphosphate reductase (CTP) | CTP + Reduced thioredoxin => dCTP + H2O + Oxidized thioredoxin | cytosol | 1.17.4.2 | PS4_RS00625 | -
adenylate kinase (dCTP) | AMP + dCTP <=> ADP + dCDP | cytosol | - | 1157946.4.153_17.peg | -
Cytidylate Kinase (dCMP) | ATP + dCMP <=> ADP + dCDP | cytosol | 2.7.4.13, 2.7.4.14, 2.7.4.25 | WP_002888812.1 or PS4_RS06285 | -
Nucleoside-Diphosphate Kinase (ATP:dCDP) | ATP + dCDP <=> ADP + dCTP | cytosol | 2.7.4.6 | PS4_RS04705 or WP_002888470.1 | -
Ribonucleoside-Diphosphate Reductase (CDP) | CDP + Reduced thioredoxin => dCDP + H2O + Oxidized thioredoxin | cytosol | 1.17.4.1 | unknown gene and PS4_RS04300 and PS4_RS01170 | -
Deoxyadenosine Deaminase | 2-deoxyadenosine + H2O + H+ => Deoxyinosine + Ammonium | cytosol | 3.5.4.4 | WP_002887847.1 or PS4_RS01880 | -
Deoxyguanylate Kinase (dGMP:ATP) | ATP + dGMP <=> ADP + dGDP | cytosol | 2.7.4.12, 2.7.4.13, 2.7.4.8 | (WP_002889392.1 or PS4_RS08720) or (PS4_RS08720 or WP_002889392.1) | -
adenylate kinase (dGTP) | AMP + dGTP <=> ADP + dGDP | cytosol | - | 1157946.4.153_17.peg | -
Nucleoside-Diphosphate Kinase (ATP:dGDP) | ATP + dGDP <=> ADP + dGTP | cytosol | 2.7.4.6 | PS4_RS04705 or WP_002888470.1 | -
Deoxyuridine Kinase (ATP:Deoxyuridine) | ATP + Deoxyuridine => ADP + dUMP + H+ | cytosol | 2.7.1.145, 2.7.1.21 | PS4_RS01875 or WP_002887845.1 | -
Thymidylate Synthase | dUMP + 5,10-Methylenetetrahydrofolate => 7,8-Dihydrofolate + dTMP | cytosol | 2.1.1.45 | 1157946.4.1451_20.peg | -
DTMP Kinase | ATP + dTMP => ADP + dTDP | cytosol | 2.7.4.12, 2.7.4.13, 2.7.4.9 | PS4_RS01075 or WP_002887579.1 | -
adenylate kinase (dTTP) | AMP + dTTP <=> ADP + dTDP | cytosol | - | 1157946.4.153_17.peg | -
Nucleoside-Diphosphate Kinase (ATP:dTDP) | ATP + dTDP <=> ADP + dTTP | cytosol | 2.7.4.6 | PS4_RS04705 or WP_002888470.1 | -
ATP:dUMP Phosphotransferase | ATP + dUMP <=> ADP + dUDP | cytosol | 3.2.1.18 | (PS4_RS08720 or WP_002889392.1) or WP_002887579.1 | -
adenylate kinase (dUTP) | AMP + dUTP <=> ADP + dUDP | cytosol | - | 1157946.4.153_17.peg | -
Nucleoside-Diphosphate Kinase (ATP:dUDP) | ATP + dUDP <=> ADP + dUTP | cytosol | 2.7.4.6 | PS4_RS04705 or WP_002888470.1 | -
Deoxyuridine Phosphorylase | Deoxyuridine + phosphate <=> 2-Deoxy-D-ribose 1-phosphate + uracil | cytosol | 2.4.2.1, 2.4.2.2, 2.4.2.3, 2.4.2.4 | (PS4_RS05210 or PS4_RS06220) or (WP_004184117.1 or PS4_RS09305) or (WP_002888627.1 or WP_002888792.1) | -
IMP Dehydrogenase | H2O + IMP + NAD+ => H+ + NADH + Xanthosine 5-phosphate | cytosol | 1.1.1.205 | 1157946.4.931_19.peg | -
GMP Synthase | ATP + L-glutamine + H2O + Xanthosine 5-phosphate => AMP + L-glutamate + GMP + 2 H+ + Diphosphate | cytosol | 6.3.5.2 | 1157946.4.537_17.peg | -
Guanylate Kinase (GMP:ATP) | ATP + GMP <=> ADP + GDP | cytosol | 2.7.4.8 | (PS4_RS08720 or WP_002889392.1) or (PS4_RS08720 or WP_002889392.1) | -
guanylate kinase (GMPdATP) | dATP + GMP <=> dADP + GDP | cytosol | 2.7.4.8 | PS4_RS08720 or WP_002889392.1 | -
adenylate kinase (dATP) | AMP + dATP <=> ADP + dADP | cytosol | - | 1157946.4.153_17.peg | -
Nucleoside-Diphosphate Kinase (ATP:dADP) | ATP + dADP <=> ADP + dATP | cytosol | 2.7.4.6 | PS4_RS04705 or WP_002888470.1 | -
ATP:AMP Phosphotransferase Ec:2.7.4.11 | ATP + dAMP(2-) <=> ADP + dADP | cytosol | 2.7.4.11 | WP_002887517.1 or PS4_RS00805 | -
Inosine hydrolase | H2O + Inosine => Hypoxanthine + D-ribose | cytosol | 3.2.2.8 | WP_002889023.1 | -
Nucleoside-Diphosphate Kinase (ATP:GDP) | ATP + GDP <=> ADP + GTP | cytosol | 2.7.4.6 | PS4_RS04705 or WP_002888470.1 | -
Nucleoside-Diphosphate Kinase (ATP:DIDP) | ATP + dIDP <=> ADP + dITP(4-) | cytosol | 2.7.4.6 | WP_002888470.1 | -
Nucleoside-Diphosphate Kinase (ATP:UDP) | ATP + UDP <=> ADP + UTP | cytosol | 2.7.4.6 | 1157946.4.912_16.peg | -
CTP Synthase (NH3) | ATP + Ammonium + UTP => ADP + CTP + 2 H+ + phosphate | cytosol | 6.3.4.2 | PS4_RS04330 or (WP_002888721.1 or PS4_RS05540) | -
UTPcytidine 5-phosphotransferase | Cytidine + UTP => CMP + H+ + UDP | cytosol | 2.7.1.48 | PS4_RS06545 or WP_002888889.1 | -
ribonucleoside-triphosphate reductase (UTP) | Reduced thioredoxin + UTP => dUTP + H2O + Oxidized thioredoxin | cytosol | 1.17.4.2 | PS4_RS00625 | -
Uridine triphosphate:AMP phosphotransferase | AMP + UTP <=> ADP + UDP | cytosol | 2.7.4.10 | 1157946.4.153_17.peg | -
ATP:nucleoside-phosphate phosphotransferase | ATP + Nucleoside phosphate <=> ADP + Nucleoside diphosphate | cytosol | - | PS4_RS08720 or WP_002889392.1 | -
Purine-Nucleoside Phosphorylase (Adenosine) | Adenosine + phosphate <=> Adenine + alpha-D-Ribose 1-phosphate | cytosol | 2.4.2.1 | (PS4_RS05210 or PS4_RS06220) or (WP_002888627.1 or WP_002888792.1) | -
Purine-Nucleoside Phosphorylase (Xanthosine) | phosphate + xanthosine <=> alpha-D-Ribose 1-phosphate + Xanthine | cytosol | 2.4.2.-, 2.4.2.1 | (PS4_RS05210 or PS4_RS06220) or (WP_002888627.1 or WP_002888792.1) | -
Ribonucleoside-Diphosphate Reductase (ADP) | ADP + Reduced thioredoxin => dADP + H2O + Oxidized thioredoxin | cytosol | 1.17.4.1 | PS4_RS01170 and PS4_RS04300 and unknown gene | -
Ribonucleoside-Diphosphate Reductase (GDP) | GDP + Reduced thioredoxin => dGDP + H2O + Oxidized thioredoxin | cytosol | 1.17.4.1 | PS4_RS04300 and unknown gene and PS4_RS01170 | -
Ribonucleoside-Diphosphate Reductase (UDP) | Reduced thioredoxin + UDP => dUDP + H2O + Oxidized thioredoxin | cytosol | 1.17.4.1 | PS4_RS01170 and unknown gene and PS4_RS04300 | -
ribonucleoside-triphosphate reductase (ATP) | ATP + Reduced thioredoxin => dATP + H2O + Oxidized thioredoxin | cytosol | 1.17.4.2 | PS4_RS00625 | -
ribonucleoside-triphosphate reductase (GTP) | GTP + Reduced thioredoxin => dGTP + H2O + Oxidized thioredoxin | cytosol | 1.17.4.2 | PS4_RS00625 | -
Thymidine Kinase (ATP:Thymidine) | ATP + Thymidine => ADP + dTMP + H+ | cytosol | 2.7.1.145, 2.7.1.21 | PS4_RS01875 or WP_002887845.1 | -
UMP Kinase | ATP + UMP <=> ADP + UDP | cytosol | 2.7.4.14, 2.7.4.22, 2.7.4.4 | (PS4_RS00805 or WP_002887517.1) or (WP_002889392.1 or PS4_RS08720) | -
Guanosine Aminohydrolase | Guanosine + H2O + H+ <=> Ammonium + xanthosine | cytosol | 3.5.4.15 | PS4_RS06730 or WP_002888928.1 | -
ITPcytidine 5-phosphotransferase | Cytidine + ITP(3-) => CMP + H+ + IDP(3-) | cytosol | 2.7.4.14 | PS4_RS06285 or WP_002888812.1 | -
Nucleoside-Diphosphate Kinase (ATP:IDP) | ATP + IDP(3-) <=> ADP + ITP(3-) | cytosol | 2.7.4.6 | PS4_RS04705 or WP_002888470.1 | -

Genes: WP_004183879.1, PS4_RS04305, 1157946.4.153_17.peg, PS4_RS00805, WP_002887517.1, PS4_RS08800, WP_037613480.1, PS4_RS07200, WP_037613323.1, PS4_RS07495, WP_002889100.1, 1157946.4.126.peg, PS4_RS04330, WP_002888721.1, PS4_RS05540, PS4_RS06545, WP_002888889.1, PS4_RS06285, WP_002888812.1, WP_002887847.1, PS4_RS01880, WP_002889392.1, PS4_RS08720, PS4_RS01075, WP_002887579.1, PS4_RS01875, WP_002887845.1, PS4_RS05210, PS4_RS06220, WP_004184117.1, PS4_RS09305, WP_002888627.1, WP_002888792.1, 1157946.4.537_17.peg, 1157946.4.931_19.peg, WP_002889023.1, PS4_RS04705, WP_002888470.1, 1157946.4.912_16.peg, PS4_RS01170, PS4_RS04300, PS4_RS00625, 1157946.4.1451_20.peg, PS4_RS06730, WP_002888928.1

Subsystem: Nucleotide interconversion